Folate biosynthesis in Sphingomonas sanxanigenens DSM 19645 = NX02
Subsystem of KBase model GCF_000512205.2, a genome-scale metabolic model of Sphingomonas sanxanigenens DSM 19645 = NX02. It holds 15 reactions and 25 genes.
The model file names no subsystems; reactions are grouped by the subsystem or pathway that their identifiers have in BiGG, VMH, KEGG or MetaCyc, so a group may be only a fragment of its pathway.

reaction | equation | compartment | EC | gene rule | PMID
rxn01313_c0: 5,6,7,8-tetrahydrobiopterin:NAD+ oxidoreductase | NADH + H+ + Dihydrobiopterin <-> NAD + Tetrahydrobiopterin | cytosol | 1.5.1.34, 1.6.99.7 | NX02_RS07040 | -
rxn01314_c0: 5,6,7,8-tetrahydrobiopterin:NADP+ oxidoreductase | NADPH + H+ + Dihydrobiopterin <-> NADP + Tetrahydrobiopterin | cytosol | 1.5.1.34 | NX02_RS07040 | -
rxn01257_c0: chorismate:L-glutamine aminotransferase | L-Glutamine + Chorismate <-> L-Glutamate + ADC | cytosol | 2.6.1.85 | NX02_RS26080 or NX02_RS26080 or NX02_RS27440 | -
rxn01603_c0: 7,8-dihydropteroate:L-glutamate ligase (ADP-forming) | ATP + L-Glutamate + Dihydropteroate -> ADP + Phosphate + H+ + Dihydrofolate | cytosol | 6.3.2.12, 6.3.2.17 | NX02_RS11085 | -
rxn00689_c0: Tetrahydrofolate:L-glutamate gamma-ligase (ADP-forming) | ATP + L-Glutamate + Tetrahydrofolate -> ADP + Phosphate + H+ + THF-L-glutamate | cytosol | 6.3.2.17 | NX02_RS11085 | -
rxn03841_c0: 4-amino-4-deoxychorismate pyruvate-lyase | ADC -> Pyruvate + H+ + ABEE | cytosol | 4.1.3.38 | NX02_RS27440 | -
rxn02201_c0: 2-amino-4-hydroxy-6-hydroxymethyl-7,8-dihydropteridine-diphosphate:4-aminobenzoate 2-amino-4-hydroxydihydropteridine-6-methenyltransferase | ABEE + 2-Amino-4-hydroxy-6-hydroxymethyl-7-8-dihydropteridinediphosphate -> PPi + H+ + Dihydropteroate | cytosol | 2.5.1.15 | NX02_RS15590 | -
rxn02200_c0: 2-amino-4-hydroxy-6-hydroxymethyl-7,8-dihydropteridine:4-aminobenzoate 2-amino-4-hydroxydihydropteridine-6-methenyltransferase | ABEE + 6-hydroxymethyl dihydropterin <-> H2O + Dihydropteroate | cytosol | 2.5.1.15 | NX02_RS15590 | -
rxn00302_c0: GTP 8,9-hydrolase | H2O + GTP -> Formamidopyrimidine nucleoside triphosphate | cytosol | 3.5.4.16 | NX02_RS11055 | -
rxn03419_c0: formamidopyrimidine nucleoside triphosphate amidohydrolase | H2O + Formamidopyrimidine nucleoside triphosphate <-> Formate + H+ + 2,5-Diaminopyrimidine nucleoside triphosphate | cytosol | 3.5.4.16 | NX02_RS11055 | -
rxn03421_c0: 2,5-Diaminopyrimidine nucleoside triphosphate mutase | 2,5-Diaminopyrimidine nucleoside triphosphate <-> 2,5-Diamino-6-(5'-triphosphoryl-3',4'-trihydroxy-2'-oxopentyl)- amino-4-oxopyrimidine | cytosol | 3.5.4.16 | NX02_RS11055 | -
rxn03174_c0: 2-Amino-4-hydroxy-6-(erythro-1,2,3-trihydroxypropyl) dihydropteridine triphosphate hydrolase | 2,5-Diamino-6-(5'-triphosphoryl-3',4'-trihydroxy-2'-oxopentyl)- amino-4-oxopyrimidine -> H2O + 7,8-Dihydroneopterin 3'-triphosphate | cytosol | 3.5.4.16 | NX02_RS11055 | -
rxn03167_c0: 2-Amino-4-hydroxy-6-(erythro-1,2,3-trihydroxypropyl) dihydropteridine triphosphate phosphohydrolase (alkaline optimum) | 3 H2O + 7,8-Dihydroneopterin 3'-triphosphate -> 3 Phosphate + 3 H+ + Dihydroneopterin | cytosol | 3.1.3.1 | NX02_RS22400 and NX02_RS00415 and NX02_RS21965 and NX02_RS31035 and NX02_RS26280 and NX02_RS13615 and NX02_RS04340 and NX02_RS15905 and NX02_RS19775 and NX02_RS03390 and NX02_RS30965 and NX02_RS30795 and NX02_RS14625 and NX02_RS00830 and NX02_RS05730 and NX02_RS19850 and NX02_RS24555 | -
rxn02504_c0: 2-amino-4-hydroxy-6-(D-erythro-1,2,3-trihydroxypropyl)-7,8-dihydropteridine glycolaldehyde-lyase | Dihydroneopterin <-> Glycolaldehyde + 6-hydroxymethyl dihydropterin | cytosol | 4.1.2.25 | NX02_RS27545 | -
rxn02503_c0: ATP:2-amino-4-hydroxy-6-hydroxymethyl-7,8-dihydropteridine 6'-pyrophosphotransferase | ATP + 6-hydroxymethyl dihydropterin <-> AMP + H+ + 2-Amino-4-hydroxy-6-hydroxymethyl-7-8-dihydropteridinediphosphate | cytosol | 2.7.6.3 | NX02_RS00655 | -